AGORA2 Helicobacter pylori Hp M6: Cholesterol metabolism
Organism: Helicobacter pylori Hp M6
4 reactions and 3 genes.
Reactions are grouped by the subsystem they have in other AGORA2 strains.

1. Dimethylallyltranstransferase, EC 2.5.1.1
   Dimethylallyl diphosphate + Isopentenyl diphosphate -> Geranyl diphosphate + Diphosphate  (cytoplasm)
   Genes: unknown genes and AYS15_RS05960

2. Geranyltranstransferase, EC 2.5.1.10
   Geranyl diphosphate + Isopentenyl diphosphate -> Farnesyl diphosphate + Diphosphate  (cytoplasm)
   Genes: unknown genes and AYS15_RS05960 and unknown gene) or AYS15_RS05960

3. Farnesyltranstransferase (Trans, Trans, Cis-Geranylgeranyl Diphosphate-Generating), EC 2.5.1.-
   Farnesyl diphosphate + Isopentenyl diphosphate -> Diphosphate + trans,trans,cis-Geranylgeranyl diphosphate  (cytoplasm)
   Genes: AYS15_RS07055

4. Squalene epoxidase (nad[c])
   proton + Nicotinamide adenine dinucleotide - reduced + O2 + squalene -> (S)-2,3-epoxysqualene + Water + Nicotinamide adenine dinucleotide  (cytoplasm)
   Genes: sodB

Genes: AYS15_RS05960, AYS15_RS07055, sodB